One subsystem of bin_003 (David-Lee86/min-com-choc), a genome-scale metabolic model of an organism or community that the file does not name: 3 reactions and 3 genes.

reaction | equation | compartment | EC | gene rule | PMID
L-Glutamate:ammonia ligase (ADP-forming) | ammonium + L-glutamate + ATP => H+ + L-glutamine + ADP + phosphate | cytosol | - | (bin_003_contig3_501696_503111_-) or (bin_003_contig2_15874_17574_-) | -
aspartate:succinate antiport | succinate [cytosol] + L-aspartate [extracellular] <=> L-aspartate [cytosol] + succinate [extracellular] | several | - | - | -
L-Aspartate ammonia-lyase | L-aspartate <=> ammonium + fumarate | cytosol | - | bin_003_contig5_188763_190199_+ | -

Genes: bin_003_contig5_188763_190199_+, bin_003_contig3_501696_503111_-, bin_003_contig2_15874_17574_-

Subsystem: L-aspartate degradation III (anaerobic)